AGORA2 Escherichia coli KTE24: Tetrahydrobiopterin metabolism
Organism: Escherichia coli KTE24
3 reactions and 2 genes.

1. 6, 7-Dihydropteridine Reductase, EC 1.5.1.34
   6,7-dihydrobiopterin + H+ + NADH => NAD+ + 5,6,7,8-tetrahydrobiopterin  (cytosol)
   Genes: WEG_RS12445

2. GTP Cyclohydrolase I, EC 3.5.4.16
   GTP + H2O => 7,8-dihydroneopterin 3-triphosphate(4-) + Formate + H+  (cytosol)
   Genes: 1169343.3.2871_1.peg

3. NADPH:6, 7-Dihydropteridine Oxidoreductase Ec:1.5.1.34
   6,7-dihydrobiopterin + H+ + NADPH => NADP+ + 5,6,7,8-tetrahydrobiopterin  (cytosol)
   Genes: WEG_RS12445

Genes: WEG_RS12445, 1169343.3.2871_1.peg